Histidine metabolism - Rhizobium sp. N1341
KEGG pathway rhn00340
Organism: Rhizobium sp. N1341 (Prokaryotes > Bacteria > Alphaproteobacteria > Rhizobium)
Derived from the reference map by orthology, which does not show that the pathway is active here.
Class: Metabolism > Amino acid metabolism

[Histidine biosynthesis, PRPP => histidine (module M00026, complete in this genome)]
(1) 5-Phospho-alpha-D-ribose 1-diphosphate <=> 1-(5-Phospho-D-ribosyl)-ATP. 1-(5-Phospho-D-ribosyl)-ATP + Diphosphate <=> ATP + 5-Phospho-alpha-D-ribose 1-diphosphate (R01071, EC 2.4.2.17). Catalysed by ATP phosphoribosyltransferase: hisG (AMJ98_CH00843); ATP phosphoribosyltransferase regulatory subunit: hisZ (AMJ98_CH00842).
(2) 1-(5-Phospho-D-ribosyl)-ATP => Phosphoribosyl-AMP. 1-(5-Phospho-D-ribosyl)-ATP + H2O <=> Phosphoribosyl-AMP + Diphosphate (R04035, EC 3.6.1.31). Catalysed by phosphoribosyl-ATP pyrophosphohydrolase: hisE (AMJ98_CH00041).
(3) Phosphoribosyl-AMP => 5-(5-Phospho-D-ribosylaminoformimino)-1-(5-phosphoribosyl)-imidazole-4-carboxamide. Phosphoribosyl-AMP + H2O <=> 5-(5-Phospho-D-ribosylaminoformimino)-1-(5-phosphoribosyl)-imidazole-4-carboxamide (R04037, EC 3.5.4.19). Catalysed by phosphoribosyl-AMP cyclohydrolase: hisI (AMJ98_CH02254).
(4) 5-(5-Phospho-D-ribosylaminoformimino)-1-(5-phosphoribosyl)-imidazole-4-carboxamide <=> N-(5'-Phospho-D-1'-ribulosylformimino)-5-amino-1-(5''-phospho-D-ribosyl)-4-imidazolecarboxamide (R04640, EC 5.3.1.16). Catalysed by phosphoribosylformimino-5-aminoimidazole carboxamide ribotide isomerase: hisA (AMJ98_CH00043).
(5) N-(5'-Phospho-D-1'-ribulosylformimino)-5-amino-1-(5''-phospho-D-ribosyl)-4-imidazolecarboxamide => D-erythro-1-(Imidazol-4-yl)glycerol 3-phosphate. N-(5'-Phospho-D-1'-ribulosylformimino)-5-amino-1-(5''-phospho-D-ribosyl)-4-imidazolecarboxamide + L-Glutamine <=> D-erythro-1-(Imidazol-4-yl)glycerol 3-phosphate + 1-(5'-Phosphoribosyl)-5-amino-4-imidazolecarboxamide + L-Glutamate (R04558, EC 4.3.2.10). Catalysed by imidazole glycerol-phosphate synthase subunit HisF: hisF (AMJ98_CH00042); imidazole glycerol-phosphate synthase subunit HisH: hisH (AMJ98_CH00046).
(6) D-erythro-1-(Imidazol-4-yl)glycerol 3-phosphate => 3-(Imidazol-4-yl)-2-oxopropyl phosphate. D-erythro-1-(Imidazol-4-yl)glycerol 3-phosphate <=> 3-(Imidazol-4-yl)-2-oxopropyl phosphate + H2O (R03457, EC 4.2.1.19). Catalysed by imidazoleglycerol-phosphate dehydratase: hisB (AMJ98_CH00048).
(7) 3-(Imidazol-4-yl)-2-oxopropyl phosphate <=> L-Histidinol phosphate. L-Histidinol phosphate + 2-Oxoglutarate <=> 3-(Imidazol-4-yl)-2-oxopropyl phosphate + L-Glutamate (R03243, EC 2.6.1.9). Catalysed by histidinol-phosphate aminotransferase: AMJ98_CH01370, hisC-1 (AMJ98_CH04034), hisC-2 (AMJ98_CH04238), hisC-3 (AMJ98_PC00285).
(8) L-Histidinol phosphate => L-Histidinol. L-Histidinol phosphate + H2O <=> L-Histidinol + Orthophosphate (R03013, EC 3.1.3.15). Catalysed by histidinol-phosphatase: AMJ98_CH03796.
(9) L-Histidinol => L-Histidinal. L-Histidinol + NAD+ <=> L-Histidinal + NADH + H+ (R03012, EC 1.1.1.23). Catalysed by histidinol dehydrogenase: hisD (AMJ98_CH00613).
(10) L-Histidinal => L-Histidine. L-Histidinal + H2O + NAD+ <=> L-Histidine + NADH + H+ (R01163, EC 1.1.1.23). Catalysed by histidinol dehydrogenase: hisD.

[Histidine degradation, histidine => N-formiminoglutamate => glutamate (module M00045, complete in this genome)]
(1) L-Histidine => Urocanate. L-Histidine <=> Urocanate + Ammonia (R01168, EC 4.3.1.3). Catalysed by histidine ammonia-lyase: AMJ98_CH00365, hutH-1 (AMJ98_PD00086), hutH-2 (AMJ98_PD00095).
(2) Urocanate => 4-Imidazolone-5-propanoate. 4-Imidazolone-5-propanoate <=> Urocanate + H2O (R02914, EC 4.2.1.49). Catalysed by urocanate hydratase: hutU-1 (AMJ98_CH00360), hutU-2 (AMJ98_PD00083).
(3) 4-Imidazolone-5-propanoate => N-Formimino-L-glutamate. 4-Imidazolone-5-propanoate + H2O <=> N-Formimino-L-glutamate (R02288, EC 3.5.2.7). Catalysed by imidazolonepropionase: hutI (AMJ98_PD00087).
(4) N-Formimino-L-glutamate => N-Formyl-L-glutamate. N-Formimino-L-glutamate + H2O <=> N-Formyl-L-glutamate + Ammonia (R02286, EC 3.5.3.13). Catalysed by formimidoylglutamate deiminase: hutF (AMJ98_PD00088).
(5) N-Formyl-L-glutamate => L-Glutamate. N-Formyl-L-glutamate + H2O <=> Formate + L-Glutamate (R00525, EC 3.5.1.68). Catalysed by N-formylglutamate deformylase: hutG (AMJ98_PD00084).

[Further reactions]
- L-Glutamate + L-Cysteine => gamma-L-Glutamyl-L-cysteine. ATP + L-Glutamate + L-Cysteine <=> ADP + Orthophosphate + gamma-L-Glutamyl-L-cysteine (R00894, EC 6.3.2.2). Catalysed by glutamate---cysteine ligase: gsh (AMJ98_CH00822).
- Imidazole-4-acetaldehyde => Imidazole-4-acetate. Imidazole-4-acetaldehyde + NAD+ + H2O <=> Imidazole-4-acetate + NADH + H+ (R04065, EC 1.2.1.3). Catalysed by aldehyde dehydrogenase (NAD+): AMJ98_PE00437, AMJ98_PE00461.
- N-Methylhistamine => Methylimidazole acetaldehyde. N-Methylhistamine + H2O + Oxygen <=> Methylimidazole acetaldehyde + Ammonia + Hydrogen peroxide (R04674, EC 1.4.3.4). Catalysed by monoamine oxidase: AMJ98_PD00419.

[Modules complete in this genome]
- Histidine biosynthesis, PRPP => histidine (M00026)
- Histidine degradation, histidine => N-formiminoglutamate => glutamate (M00045)
